One subsystem of B_wexlerae (DriesClose/Validation-PaRMMoSaHN), a genome-scale metabolic model of an organism or community that the file does not name: 12 reactions and 5 genes.

1. (S)-malate hydro-lyase (fumarate-forming), EC 4.2.1.2
   L-Malate <=> H2O + Fumarate  (cytosol)
   Genes: KMAKEL_05965

2. fumarate reductase, EC 1.3.5.1
   Fumarate + Menaquinol 8 => Succinate + Menaquinone 8  (cytosol)
   Genes: (KMAKEL_05360 or KMAKEL_16890) and KMAKEL_10790

3. Succinate:CoA ligase (ADP-forming), EC 6.2.1.5
   ATP + CoA + Succinate <=> Phosphate + ADP + Succinyl-CoA  (cytosol)

4. fumarate reductase complex (i.e. FRD, involved in anaerobic respiration, repressed in aerobic respiration), EC 1.3.5.1
   Succinate + Ubiquinone-8 => Fumarate + Ubiquinol-8  (cytosol)
   Genes: KMAKEL_05360 or KMAKEL_16890

5. fumarate reductase, EC 1.3.5.1
   Fumarate + 2-Demethylmenaquinol 8 => Succinate + 2-Demethylmenaquinone 8  (cytosol)
   Genes: (KMAKEL_05360 or KMAKEL_16890) and KMAKEL_10790

6. Succinic dehydrogenase, EC 1.3.5.1
   Succinate + Ubiquinone-6 => Fumarate + Ubiquinol-6  (cytosol)
   Genes: KMAKEL_05360 or KMAKEL_16890

7. succinate dehydrogenase (menaquinol 7:0 proton), EC 1.3.5.1
   Fumarate [cytosol] + mql7 [extracellular space] <=> Succinate [cytosol] + Menaquinone 7 [extracellular space]
   Genes: (KMAKEL_05360 or KMAKEL_16890) and KMAKEL_10790

8. succinate dehydrogenase (methylmenaquinol 7: 0proton), EC 1.3.5.1
   Fumarate [cytosol] + methymenaquinol 7 [extracellular space] => Succinate [cytosol] + methylmenaquinone 7 [extracellular space]
   Genes: (KMAKEL_05360 or KMAKEL_16890) and KMAKEL_10790

9. Itaconate:CoA ligase (ADP-forming), EC 6.2.1.5
   H+ + ATP + CoA + Itaconate <=> Phosphate + ADP + Itaconyl-CoA  (cytosol)

10. pyruvate ferredoxin oxidoreductase, EC 1.2.7.1, 1.2.7.2
   H+ + CO2 + Acetyl-CoA + 2 Reducedferredoxin <=> Pyruvate + CoA + 2 Oxidizedferredoxin  (cytosol)

11. PDH2, EC 1.2.7.1, 1.2.7.2
   2 H+ + Pyruvate + FMN + CoA => CO2 + Acetyl-CoA + FMNH2  (cytosol)

12. 2-oxobutanoate:ferredoxin 2-oxidoreductase (CoA-propionylating), EC 1.2.7.1, 1.2.7.2
   CoA + 2-Oxobutyrate + 2 Oxidizedferredoxin => H+ + CO2 + Propionyl-CoA + 2 Reducedferredoxin  (cytosol)
   Genes: KMAKEL_18900

Subsystem: incomplete reductive TCA cycle